Path2Models BMID000000141745: Vitamin B6 metabolism
Organism: Microcystis aeruginosa (strain NIES-843)
15 reactions and 7 genes.
The model assigns no subsystems; reactions are grouped by the KEGG pathway of their KEGG reaction, so a group may be only a fragment of its pathway. Arrows are two-way because the pipeline did not curate directions.

1. Pyridoxamine-5'-phosphate:oxygen oxidoreductase (deaminating) (MNXR4532_i), EC 1.4.3.5
   H2O + pyridoxamine 5'-phosphate(1-) + dioxygen <=> NH4(+) + pyridoxal 5'-phosphate + hydrogen peroxide  (intracellular)
   Genes: MAE_57790 or MetaCyc_GHO8_5827_MONOMER

2. Pyridoxamine:oxygen oxidoreductase (deaminating) (MNXR14875_i), EC 1.4.3.5
   H2O + dioxygen + pyridoxaminium(1+) <=> NH4(+) + hydrogen peroxide + pyridoxal  (intracellular)
   Genes: MAE_57790

3. Pyridoxine:oxygen oxidoreductase (deaminating) (MNXR4540_i), EC 1.1.3.12, 1.4.3.5
   dioxygen + pyridoxine <=> hydrogen peroxide + pyridoxal  (intracellular)
   Genes: MAE_57790

4. Pyridoxine:NADP+ 4-oxidoreductase (MNXR6914_i), EC 1.1.1.65
   H(+) + pyridoxal + NADPH <=> pyridoxine + NADP(+)  (intracellular)
   Genes: MAE_57790

5. ATP:pyridoxine 5'-phosphotransferase (MNXR4539_i), EC 2.7.1.-, 2.7.1.35
   H(+) + pyridoxine 5'-phosphate(2-) + ADP <=> ATP + pyridoxine  (intracellular)

6. ATP:pyridoxal 5'-phosphotransferase (MNXR4538_i), EC 2.7.1.35
   H(+) + pyridoxal 5'-phosphate + ADP <=> ATP + pyridoxal  (intracellular)

7. Pyridoxine 5-phosphate:oxygen oxidoreductase (MNXR4138_i), EC 1.4.3.5
   dioxygen + pyridoxine 5'-phosphate(2-) <=> pyridoxal 5'-phosphate + hydrogen peroxide  (intracellular)
   Genes: MAE_57790 or MetaCyc_GHO8_5827_MONOMER

8. R07406 (MNXR60406_i), EC 1.1.1.262
   2 H(+) + (2S)-2-amino-3-oxo-4-(phosphonatooxy)butanoate <=> 3-ammonio-2-oxopropyl phosphate(1-) + CO(2)  (intracellular)

9. pyridoxine 5'-phosphate synthase (MNXR8716_i), EC 2.6.99.2
   H(+) + 2 H2O + pyridoxine 5'-phosphate(2-) + phosphate <=> 3-ammonio-2-oxopropyl phosphate(1-) + 1-deoxy-D-xylulose 5-phosphate(2-)  (intracellular)

10. ATP:pyridoxal 5'-phosphotransferase (MNXR4534_i), EC 2.7.1.35
   H(+) + pyridoxamine 5'-phosphate(1-) + ADP <=> ATP + pyridoxaminium(1+)  (intracellular)

11. O-Phospho-4-hydroxy-L-threonine phospho-lyase (adding water) (MNXR239_i), EC 4.2.3.1
   H2O + 4-(phosphonooxy)-L-threonine <=> 4-hydroxy-L-threonine + phosphate  (intracellular)
   Genes: MAE_17060 or MAE_59370

12. NAD-dependent threonine 4-phosphate dehydrogenase (MNXR56517_i), EC 1.1.1.262
   2 H(+) + NADH(2-) + (2S)-2-amino-3-oxo-4-(phosphonatooxy)butanoate <=> 4-(phosphonooxy)-L-threonine + NAD(+)  (intracellular)
   Genes: MAE_25330

13. D-erythrose 4-phosphate:NAD+ oxidoreductase (MNXR1822_i), EC 1.2.1.72
   H2O + D-erythrose 4-phosphate(2-) + NAD(+) <=> 2 H(+) + NADH(2-) + 4-O-phosphonato-D-erythronate(3-)  (intracellular)
   Genes: MetaCyc_GHO8_2519_MONOMER

14. 4-phospho-D-erythronate:NAD+ 2-oxidoreductase (MNXR4160_i), EC 1.1.1.290
   H(+) + NADH(2-) + (R)-3-hydroxy-2-oxo-4-(phosphonatoooxy)butanoate <=> 4-O-phosphonato-D-erythronate(3-) + NAD(+)  (intracellular)
   Genes: MetaCyc_GHO8_5110_MONOMER

15. O-Phospho-4-hydroxy-L-threonine:2-oxoglutarate aminotransferase (MNXR32039_i), EC 2.6.1.52
   2-oxoglutarate + 4-(phosphonooxy)-L-threonine <=> (R)-3-hydroxy-2-oxo-4-(phosphonatoooxy)butanoate + L-glutamate  (intracellular)